AGORA2 Bacillus cereus Rock1 15, a genome-scale metabolic model of Bacillus cereus Rock1 15: subsystems with one or two reactions

- 2-Oxocarboxylate + D-arginine ⇌ 5-Guanidino-2-oxopentanoate + D-Amino acid + H+ in the cytosol. D-Arginine:2-oxoglutarate aminotransferase, encoded by WP_000643833.1 or WP_000312927.1.
- 2-Oxocarboxylate + D-ornithinium(1+) ⇌ 5-amino-2-oxopentanoic acid + D-Amino acid + H+ in the cytosol. D-Ornithine:2-oxoglutarate aminotransferase, encoded by WP_000643833.1 or WP_000312927.1.
Subsystem: D-Arginine and D-ornithine metabolism

- (Hydroxymethylphenyl)succinyl-CoA + NAD+ ⇌ Benzoylsuccinyl-CoA + H+ + NADH in the cytosol. (3S)-3-Hydroxyacyl-CoA:NAD+ oxidoreductase, encoded by BCERE0018_RS23525.
- 4-Methylmuconolactone ⇌ 3-Methylmuconolactone in the cytosol. 4-Carboxymethyl-4-methylbut-2-en-1,4-olide methylmutase, encoded by WP_000839365.1.
Subsystem: Toluene degradation

- 3-hydroxypropanoyl-CoA(4-) ⇌ H2O + acryloyl-CoA(4-) in the cytosol. 3-Hydroxypropionyl-CoA hydro-lyase, encoded by WP_000111564.1 or WP_000911292.1 or WP_000486377.1 or WP_000406892.1 or WP_000914179.1 or WP_000939818.1 or BCERE0018_RS21610.
- 3-hydroxypropanoyl-CoA(4-) + ADP + phosphate ⇌ 3-hydroxypropionate + ATP + CoA in the cytosol. 3-Hydroxypropionyl-CoA Synthatase, encoded by WP_000139781.1 or BCERE0018_RS10590.
Subsystem: Carbon fixation pathways in prokaryotes

- 2-Aminobut-2-enoate + H2O ⇌ 2-Oxobutanoate + Ammonium in the cytosol. 2-Aminobut-2-enoate aminohydrolase (spontaneous), encoded by WP_001046616.1.
Subsystem: Glycine, serine and threonine metabolism

- Acetyl-CoA + Pseudotropine ⇌ Acetylpseudotropine + CoA in the cytosol. acetyl-CoA:pseudotropine O-acetyltransferase, encoded by BCERE0018_RS19860 or WP_000764677.1.
- Acyl coenzyme A + Pseudotropine ⇌ CoA + H+ + O-Acylpseudotropine in the cytosol. acyl-CoA:pseudotropine O-acyltransferase, encoded by WP_000764677.1 or BCERE0018_RS19860.
Subsystem: Tropane, piperidine and pyridine alkaloid biosynthesis

- (2-Aminoethyl)phosphonate + Pyruvate → L-alanine + Phosphonoacetaldehyde in the cytosol. 2 aminoethylphosphonate pyruvate transaminase (EC 2.6.1.37), encoded by BCERE0018_RS06120.
Subsystem: Phosphonate and phosphinate metabolism

- 17-O-Acetylnorajmaline + NADP+ ⇌ 1,2-Dihydrovomilenine + 2 H+ + NADPH in the cytosol. 17-O-acetylnorajmaline:NADP+ oxidoreductase, encoded by WP_000283357.1 or WP_000282590.1.
Subsystem: Indole alkaloid biosynthesis

- Biuret + H2O ⇌ Allophanate + Ammonium in the cytosol. biuret amidohydrolase, encoded by BCERE0018_RS18870 or WP_000279455.1 or BCERE0018_RS18330 or WP_000957048.1.
- Biuret + H2O + H+ ⇌ CO2 + Ammonium + Urea in the cytosol. Biuret amidohydrolase, encoded by BCERE0018_RS18870 or WP_000279455.1 or WP_000957048.1 or BCERE0018_RS18330.
Subsystem: Atrazine degradation

- (3S)-Citryl-CoA ⇌ Acetyl-CoA + H+ + Oxaloacetate in the cytosol. (3S)-citryl-CoA oxaloacetate-lyase (acetyl-CoA-forming), encoded by BCERE0018_RS00125.
Subsystem: C5-branched dibasic acid metabolism

- 4 H+ [cytosol] + 0.5 O2 [cytosol] + Ubiquinol-8 [cytosol] → H2O [cytosol] + 4 H+ [extracellular space] + Ubiquinone-8 [cytosol]. Cytochrome Cbb3 oxidase (Ubiquinol) (EC 1.10.3.10), encoded by 526982.3.5115_8.peg or 526982.3.5116_7.peg or 526982.3.5117_6.peg or 526982.3.5118_5.peg.
- H2O + Diphosphate → H+ + 2 phosphate in the cytosol. Inorganic Diphosphatase (EC 3.6.1.1), encoded by WP_000416873.1 or BCERE0018_RS13040.
Subsystem: Oxidative phosphorylation

- 2,3-Dimethylmalate ⇌ Propionate + Pyruvate in the cytosol. 2,3-Dimethylmalate pyruvate-lyase, encoded by WP_000963881.1.
Subsystem: Nicotine degradation

- L-Glutamyl-tRNA(Glu) + H+ + NADPH → L-Glutamate 1-semialdehyde + NADP+ + tRNA (Glu) in the cytosol. glutamyl-tRNA reductase (EC 1.2.1.70), encoded by BCERE0018_RS21375 or WP_000547868.1.
- ATP + L-glutamate + tRNA (Glu) → AMP + L-Glutamyl-tRNA(Glu) + Diphosphate in the cytosol. Glutamyl-tRNA synthetase (EC 6.1.1.17), encoded by BCERE0018_RS00675.
Subsystem: tRNA Charging

- gibberellin A1(1-) + H2O → GA2 + D-Galactose in the cytosol. Beta-Galactosidase (EC 3.2.1.23), encoded by BCERE0018_RS29835 or BCERE0018_RS01340.
Subsystem: Glycosphingolipid metabolism

- 5(S)-HPETE(1-) + 2 Reduced glutathione → 5(S)-HETE + Oxidized glutathione + H2O in the cytosol. Glutathione Peroxidase (EC 1.11.1.9), encoded by WP_000219441.1.
Subsystem: Arachidonic acid metabolism

- Protein C-Terminal S-Farnesyl-L-Cysteine + S-Adenosyl-L-methionine → Protein C-Terminal S-Farnesyl-L-Cysteine Methyl Ester + S-Adenosyl-L-homocysteine + H+ in the cytosol. S-Adenosyl-L-Methionine:Protein-C-Terminal-S-Farnesyl-L-Cysteine O-Methyltransferase (EC 2.1.1.100), encoded by WP_000389102.1 or WP_016124554.1.
Subsystem: Ubiquinone synthesis

- H2O + Isochorismate → 2,3-Dihydro-2,3-dihydroxybenzoate + Pyruvate in the cytosol. isochorismatase (EC 3.3.2.1), encoded by WP_000816761.1 or BCERE0018_RS01535 or WP_000806320.1 or BCERE0018_RS15010 or WP_000844925.1 or WP_000798724.1 or BCERE0018_RS20340 or WP_001007256.1 or WP_000709539.1 or WP_033666292.1 or BCERE0018_RS07470 or BCERE0018_RS13680 or BCERE0018_RS13675 or WP_000184426.1.
- Isochorismate → Pyruvate + Salicylic acid, o-Hydroxybenzoic acid in the cytosol. Isochorismate pyruvate-lyase (salicylate-forming) (EC 4.1.99.-), encoded by WP_000802107.1 or BCERE0018_RS20070.
Subsystem: Biosynthesis of siderophore group nonribosomal peptides

- L-cysteate(1-) + H+ → CO2 + Taurine in the cytosol. 3-Sulfoalanine Carboxy-Lyase (EC 4.1.1.15, 4.1.1.29), encoded by BCERE0018_RS18805 or WP_001075304.1 or WP_000084899.1.
- L-arginine + Taurine ⇌ Ornithine + Taurocyamine in the cytosol. L-arginine:taurine amidinotransferase, encoded by BCERE0018_RS03120 or WP_000667670.1 or BCERE0018_RS15615.
Subsystem: Taurine and hypotaurine metabolism

- Protein serine ⇌ [Protein]-D-serine in the cytosol. [Protein]-L-serine epimerase, encoded by BCERE0018_RS21470 or WP_000109676.1 or BCERE0018_RS04065 or WP_000774005.1.
- ATP + Protein histidine → ADP + H+ + Protein N-pros-phosphohistidine in the cytosol. ATP:protein-L-histidine N(pi)-phosphotransferase, encoded by BCERE0018_RS22190 or WP_000034574.1.
Subsystem: Histone phosphorylation

- cis-2-Methyl-5-isopropylhexa-2,5-dienal + H2O + NAD+ ⇌ cis-2-Methyl-5-isopropylhexa-2,5-dienoic acid + 2 H+ + NADH in the cytosol. cis-2-Methyl-5-isopropylhexa-2,5-dienal dehydrogenase, encoded by WP_000414846.1 or BCERE0018_RS17995 or WP_000591712.1 or BCERE0018_RS10930.
- H2O + NAD+ + trans-2-Methyl-5-isopropylhexa-2,5-dienal ⇌ 2 H+ + NADH + trans-2-Methyl-5-isopropylhexa-2,5-dienoic acid in the cytosol. trans-2-Methyl-5-isopropylhexa-2,5-dienal dehydrogenase, encoded by BCERE0018_RS17995 or WP_000591712.1 or WP_000414846.1 or BCERE0018_RS10930.
Subsystem: Limonene and pinene degradation

- H2O + N-Methyl-2-oxoglutaramate ⇌ 2-Oxoglutarate + methylammonium in the cytosol. N-Methyl-2-oxoglutaramate methylamidohydrolase, encoded by WP_000875341.1 or WP_000405417.1 or WP_000759479.1 or WP_000379156.1.
Subsystem: Primary amine metabolism

- 2-Methylnaphthalene + Fumarate → Naphthyl-2-methyl-succinic acid in the cytosol. Spore photoproduct lyase (EC 4.1.99.-), encoded by WP_000802107.1 or BCERE0018_RS20070.
- Naphthyl-2-methyl-succinic acid + Succinyl-CoA ⇌ Naphthyl-2-methyl-succinyl-CoA + Succinate in the cytosol. Acetyl-CoA:acetoacetyl-CoA transferase, alpha subunit (EC 2.8.3.8) (EC 2.8.3.-), encoded by BCERE0018_RS10350 and BCERE0018_RS10355.
Subsystem: Naphthalene degradation

- (Z)-Phenylacetaldehyde oxime ⇌ Benzyl cyanide + H2O in the cytosol. (Z)-phenylacetaldehyde-oxime hydro-lyase, encoded by WP_000390615.1 or BCERE0018_RS09485 or WP_002182683.1 or BCERE0018_RS01155.
Subsystem: Cyanoamino acid metabolism

- H2O + Phosphonoacetaldehyde → Acetaldehyde + phosphate in the cytosol. phosphonoacetaldehyde hydrolase (EC 3.11.1.1), encoded by BCERE0018_RS06115 or WP_000687399.1.
Subsystem: Aminophosphonate metabolism

- ATP + Lipoate ⇌ lipoyl-AMP(1-) + Diphosphate in the cytosol. RE1944 (EC 2.3.1.65), encoded by BCERE0018_RS05005.
Subsystem: Lipoate metabolism

- H2O + Sedoheptulose 1,7-bisphosphate → phosphate + Sedoheptulose 7-phosphate in the cytosol. Sedoheptulose 1,7-bisphosphate 1-phosphohydrolase, encoded by WP_000861836.1.
Subsystem: Carbon fixation in photosynthetic organisms

- ATP + Dephospho-CoA + H+ ⇌ Adenine + 2-(5-triphosphoribosyl)-3-dephospho-CoA in the cytosol. triphosphoribosyl-dephospho-CoA synthase, encoded by BCERE0018_RS25470 or WP_000517539.1 or BCERE0018_RS18445.
- H2O + Peptide-L-methionine + Oxidized thioredoxin ⇌ Peptide-L-methionine (R)-S-oxide + Reduced thioredoxin in the cytosol. Peptide-methionine thioredoxin-disulfide S-oxidoreductase, encoded by BCERE0018_RS25590.
Subsystem: Others